One subsystem of JX_bin_36_pep (JianfengLiu1/Biohydrogen_GEMs_iMeta), a genome-scale metabolic model of an organism or community that the file does not name: 3 reactions and 1 gene.
The model file names no subsystems; reactions are grouped by the subsystem or pathway that their identifiers have in BiGG, VMH, KEGG or MetaCyc, so a group may be only a fragment of its pathway.

- Acetyl-CoA + H2O + 2,3,4,5-Tetrahydrodipicolinate <-> CoA + N-Acetyl-L-2-amino-6-oxopimelate in the cytosol. L-2,3,4,5-tetrahydrodipicolinate N2-acetyltransferase (EC 2.3.1.-, 2.3.1.89), no gene assigned.
- L-Glutamate + N-Acetyl-L-2-amino-6-oxopimelate <-> 2-Oxoglutarate + N6-Acetyl-LL-2,6-diaminoheptanedioate in the cytosol. E N-acetyl-L,L-diaminopimelate aminotransferase (EC 2.6.1.-), encoded by JX_bin_36_GM001121.
- H2O + N6-Acetyl-LL-2,6-diaminoheptanedioate <-> LL-2,6-Diaminoheptanedioate + Acetate in the cytosol. N-acetyl-L,L-diaminopimelate deacetylase (EC 3.5.1.47), no gene assigned.

Subsystem: Lysine biosynthesis